Pathway: Folate transport and metabolism - Francisella tularensis subsp. tularensis NE061598
KEGG pathway ftr04981
Organism: Francisella tularensis subsp. tularensis NE061598 (Prokaryotes > Bacteria > other Gammaproteobacteria > Francisella)
Derived from the reference map by orthology, which does not show that the pathway is active here.
Class: Organismal Systems > Digestive system

Genes
- NE061598_07065: 5,10-methenyltetrahydrofolate synthetase [K01934; EC 6.3.3.2]
- NE061598_01750: dihydrofolate reductase type I [K00287; EC 1.5.1.3]
- glyA (NE061598_07180): serine hydroxymethyltransferase [K00600; EC 2.1.2.1]
- thyA (NE061598_07115): thymidylate synthase [K00560; EC 2.1.1.45]
